One subsystem of iAF1260_with_groups (cnapy-org/metabolic-pathway-maps), a genome-scale metabolic model of Escherichia coli str. K-12 substr. MG1655: 13 reactions and 22 genes.

reaction | equation | compartment | EC | gene rule | PMID
Fumarate reductase | Fumarate + 2-Demethylmenaquinol 8 -> Succinate + 2-Demethylmenaquinone 8 | cytosol | 1.3.99.1 | frdB [b4153] and frdD [b4151] and frdA [b4154] and frdC [b4152] | -
Succinyl-CoA synthetase (ADP-forming) | Succinate + ATP + CoA <-> Phosphate + Succinyl-CoA + ADP | cytosol | 6.2.1.5 | sucC [b0728] and sucD [b0729] | -
Fumarase | H2O + Fumarate <-> L-Malate | cytosol | 4.2.1.2 | fumC [b1611] or fumA [b1612] or fumB [b4122] | -
Malate dehydrogenase | L-Malate + NAD+ <-> Oxaloacetate + H+ + NADH | cytosol | 1.1.1.299, 1.1.1.37 | mdh [b3236] | -
Citrate synthase | Acetyl-CoA + H2O + Oxaloacetate -> Citrate + H+ + CoA | cytosol | 2.3.3.1, 2.3.3.16, 2.3.3.3 | gltA [b0720] | -
Citrate lyase | Citrate -> Acetate + Oxaloacetate | cytosol | 4.1.3.6 | citD [b0617] and citF [b0615] and citE [b0616] and citX [b0614] | -
Aconitase (half-reaction A, Citrate hydro-lyase) | Citrate <-> H2O + Cis-Aconitate | cytosol | 4.2.1.3 | acnA [b1276] or acnB [b0118] | -
Aconitase (half-reaction B, Isocitrate hydro-lyase) | H2O + Cis-Aconitate <-> Isocitrate | cytosol | 4.2.1.3 | acnA [b1276] or acnB [b0118] | -
Isocitrate dehydrogenase (NADP) | Isocitrate + NADP+ <-> CO2 + NADPH + 2-Oxoglutarate | cytosol | 1.1.1.42 | icd [b1136] | -
2-Oxogluterate dehydrogenase | 2-Oxoglutarate + NAD+ + CoA -> CO2 + Succinyl-CoA + NADH | cytosol | 1.2.1.52, 1.2.4.2, 1.8.1.4 | lpd [b0116] and sucB [b0727] and sucA [b0726] | -
Malate dehydrogenase (ubiquinone 8 as acceptor) | L-Malate + Ubiquinone-8 -> Ubiquinol-8 + Oxaloacetate | cytosol | - | mqo [b2210] | -
Malate dehydrogenase (menaquinone 8 as acceptor) | L-Malate + Menaquinone 8 -> Menaquinol 8 + Oxaloacetate | cytosol | - | mqo [b2210] | -
Fumarate reductase | Menaquinol 8 + Fumarate -> Menaquinone 8 + Succinate | cytosol | - | frdB [b4153] and frdD [b4151] and frdA [b4154] and frdC [b4152] | -

Subsystem: Citric Acid Cycle